KBase model GCF_000723425.2: Carotenoid biosynthesis
Organism: Mycobacterium marinum E11
3 reactions and 1 gene.
The model file names no subsystems; reactions are grouped by the subsystem or pathway that their identifiers have in BiGG, VMH, KEGG or MetaCyc, so a group may be only a fragment of its pathway.

reaction | equation | compartment | EC | gene rule | PMID
Geranylgeranyl-diphosphate:geranylgeranyl-diphosphate geranylgeranyltransferase | 2 Geranylgeranyl diphosphate => PPi + H+ + Prephytoene diphosphate | cytosol | 2.5.1.32, 2.5.1.99 | MMARE11_RS22980 | -
prephytoene diphosphate:geranylgeranyl-diphosphate geranylgeranyltransferase | Prephytoene diphosphate => PPi + H+ + 15-cis-Phytoene | cytosol | 2.5.1.32 | MMARE11_RS22980 | -
prephytoene diphosphate:geranylgeranyl-diphosphate geranylgeranyltransferase | Prephytoene diphosphate => PPi + H+ + Phytoene | cytosol | 2.5.1.32 | MMARE11_RS22980 | -